One subsystem of output_pathwaytools_CFT073 (PaulineGHG/aucomana), a genome-scale metabolic model of an organism or community that the file does not name: 3 reactions and 22 genes.

1. NADH dehydrogenase I
   5 H+ [cytosol] + a ubiquinone [cytosol] + NADH [cytosol] <-> 4 H+ [extracellular] + NAD+ [cytosol] + an ubiquinol [cytosol]
   Genes: (c2819) or (c2821) or (c2822) or (c1382) or (c2826) or (c2820) or (c2827) or (c2818) or (c2825) or (c2828) or (c2817) or (c2823) or (c2829) or (c2824)

2. Ubiquinol oxidase polypeptide I
   2 an ubiquinol + dioxygen -> 2 a ubiquinone + 2 H2O  (cytosol)
   Genes: (c0812) or (c0542) or (c0811)

3. Succinate dehydrogenase flavoprotein subunit
   a ubiquinone + succinate -> an ubiquinol + fumarate  (cytosol)
   Genes: (c0798) or (c0801) or (c0802) or (c5242) or (c5241)

Subsystem: aerobic respiration III (alternative oxidase pathway)